D-Glutamine and D-glutamate metabolism in an organism or community that the file does not name
Subsystem of Psychrobacter_sp_A19_bc63_testmultiplegenomes (TheMEMOLab/SalmonMicrobialGenomeAtlas_SMGA), a genome-scale metabolic model of an organism or community that the file does not name. It holds 3 reactions and 4 genes.
The model file names no subsystems; reactions are grouped by the subsystem or pathway that their identifiers have in BiGG, VMH, KEGG or MetaCyc, so a group may be only a fragment of its pathway.

1. glutamate racemase (R_rxn00193), EC 5.1.1.3
   L-Glutamate <-> D-Glutamate  (cytosol)
   Genes: Psychrobacter_sp._A19_bc63__testmultiplegenomes.RAST.CDS.3055

2. UDP N acetylmuramoyl L alanine D glutamate ligaseADP forming (R_rxn02008), EC 6.3.2.9
   ATP + D-Glutamate + UDP-N-acetylmuramoyl-L-alanine -> H+ + ADP + Phosphate + UDP-N-acetylmuramoyl-L-alanyl-D-glutamate  (cytosol)
   Genes: Psychrobacter_sp._A19_bc63__testmultiplegenomes.RAST.CDS.3240

3. UDP N acetylmuramate L alanine ligase ADP forming (R_rxn02286), EC 6.3.2.8
   ATP + L-Alanine + UDP-N-acetylmuramate -> H+ + ADP + Phosphate + UDP-N-acetylmuramoyl-L-alanine  (cytosol)
   Genes: Psychrobacter_sp._A19_bc63__testmultiplegenomes.RAST.CDS.2757 or Psychrobacter_sp._A19_bc63__testmultiplegenomes.RAST.CDS.2758